Path2Models BMID000000142300: Galactose metabolism
Organism: Chlamydia trachomatis A/7249
5 reactions and 2 genes.
The model assigns no subsystems; reactions are grouped by the KEGG pathway of their KEGG reaction, so a group may be only a fragment of its pathway. Arrows are two-way because the pipeline did not curate directions.

1. ATP:D-tagatose-6-phosphate 1-phosphotransferase (MNXR4173_i), EC 2.7.1.11, 2.7.1.144, 2.7.1.145, 2.7.1.56
   H(+) + D-tagatose 1,6-bisphosphate + ADP <=> ATP + D-tagatofuranose 6-phosphate(2-)  (intracellular)
   Genes: A7249_00217

2. CTP:D-Tagatose 6-phosphate 1-phosphotransferase (MNXR59463_i), EC 2.7.1.11
   2 H(+) + D-tagatose 1,6-bisphosphate + CDP <=> CTP(3-) + D-tagatofuranose 6-phosphate(2-)  (intracellular)
   Genes: A7249_00217

3. UTP:D-Tagatose 6-phosphate 1-phosphotransferase (MNXR59464_i), EC 2.7.1.11
   2 H(+) + D-tagatose 1,6-bisphosphate + UDP <=> UTP (3-) + D-tagatofuranose 6-phosphate(2-)  (intracellular)
   Genes: A7249_00217

4. ITP:D-Tagatose 6-phosphate 1-phosphotransferase (MNXR59465_i), EC 2.7.1.11
   2 H(+) + D-tagatose 1,6-bisphosphate + IDP <=> ITP(3-) + D-tagatofuranose 6-phosphate(2-)  (intracellular)
   Genes: A7249_00217

5. alpha-D-Glucose 1-phosphate 1,6-phosphomutase (MNXR34277_i), EC 5.4.2.10, 5.4.2.2, 5.4.2.5, 5.4.2.6, 5.4.2.8
   alpha-D-glucose 6-phosphate(2-) <=> alpha-D-glucose 1-phosphate(2-)  (intracellular)
   Genes: MetaCyc_GJU4_309_MONOMER

Genes: A7249_00217, MetaCyc_GJU4_309_MONOMER